Glutathione metabolism in Aeromonas veronii B565
Subsystem of AGORA2 Aeromonas veronii B565, a genome-scale metabolic model of Aeromonas veronii B565, version 2.01. It holds 8 reactions and 13 genes.

reaction | equation | compartment | EC | gene rule | PMID
5GLUP5T1: (5-Glutamyl)-peptide:amino-acid 5-glutamyltransferase | L-3-Cyanoalanine + L-glutamate + H+ <-> gamma-Glutamyl-beta-cyanoalanine + H2O | cytosol | 2.3.2.2 | g.3886.peg.2311 | -
5GLUP5T2: (5-Glutamyl)-peptide:amino-acid 5-glutamyltransferase | L-3-Cyanoalanine + L-glutamate + 2 H+ -> gamma-Glutamyl-3-aminopropiononitrile + CO2 + H2O | cytosol | 2.3.2.2 | g.3886.peg.2311 | -
AMPTASECG: Alanyl Aminopeptidase (Cys-Gly) | L-cysteinylglycine + H2O -> L-cysteine + Glycine | cytosol | 3.4.11.1, 3.4.11.2, 3.4.11.23, 3.4.13.-, 3.4.13.18 | g.3886.peg.2470 or g.3886.peg.1552 or g.3886.peg.1732 or g.3886.peg.2987 or (g.3886.peg.1186 or g.3886.peg.1223) or g.3886.peg.926 | -
GLUCYS: Gamma-Glutamylcysteine Synthetase | ATP + L-cysteine + L-glutamate -> ADP + gamma-L-Glutamyl-L-cysteine + H+ + phosphate | cytosol | 6.3.2.2 | g.3886.peg.2810 | -
GTHS: Glutathione Synthetase | ATP + gamma-L-Glutamyl-L-cysteine + Glycine -> ADP + Reduced glutathione + H+ + phosphate | cytosol | 6.3.2.3 | g.3886.peg.2026 | -
GTHP: Glutathione Peroxidase | 2 Reduced glutathione + Hydrogen peroxide -> Oxidized glutathione + 2 H2O | cytosol | 1.11.1.9 | (g.3886.peg.2449 or g.3886.peg.1147) or (g.3886.peg.1147 or g.3886.peg.2449) | -
GTHRD: glutathione disulfide reductase | 2 Reduced glutathione + NADP+ <-> Oxidized glutathione + H+ + NADPH | cytosol | 1.8.1.7 | g.3886.peg.534 | -
GGTA: Gamma-glutamyltransferase | L-cysteinylglycine + L-glutamate -> Reduced glutathione + H2O | cytosol | 2.3.2.2 | g.3886.peg.2311 | -

Genes: g.3886.peg.2311, g.3886.peg.2470, g.3886.peg.1552, g.3886.peg.1732, g.3886.peg.2987, g.3886.peg.1186, g.3886.peg.1223, g.3886.peg.926, g.3886.peg.2810, g.3886.peg.2449, g.3886.peg.1147, g.3886.peg.534, g.3886.peg.2026